One subsystem of 380_genome (pavan-kumar-s/community_modelling), a genome-scale metabolic model of an organism or community that the file does not name: 5 reactions and 8 genes.

- 2 Acetyl-CoA ⇌ CoA + Acetoacetyl-CoA in the cytosol. Acetyl-CoA:acetyl-CoA C-acetyltransferase (EC 2.3.1.16, 2.3.1.9), encoded by NODE_1_46827_45652 or NODE_2_312415_313587 or NODE_2_481448_482620.
- Isopentenyldiphosphate ⇌ DMAPP in the cytosol. Isopentenyl-diphosphate delta3-delta2-isomerase (EC 5.3.3.2), no gene assigned.
- Acetyl-CoA + Butyryl-CoA ⇌ CoA + 3-Oxohexanoyl-CoA in the cytosol. butanoyl-CoA:acetyl-CoA C-butanoyltransferase (EC 2.3.1.9, 2.3.1.16), encoded by NODE_1_46830_45661 or NODE_2_481451_482608 or NODE_2_312418_313575.
- 2 H+ + 2 NADPH + HMG-CoA → 2 NADP + CoA + Mevalonic acid in the cytosol. (R)-Mevalonate:NADP+ oxidoreductase (CoA acylating) (EC 1.1.1.34), encoded by NODE_1_46830_45661 or NODE_2_481448_482614 or NODE_2_312415_313581.
- Isopentenyl phosphate ⇌ DMAP in the cytosol. Isopentenyl phosphate isomerase (EC 5.3.3.2), no gene assigned.

Genes: NODE_1_46827_45652, NODE_2_312415_313587, NODE_2_481448_482620, NODE_1_46830_45661, NODE_2_481451_482608, NODE_2_312418_313575, NODE_2_481448_482614, NODE_2_312415_313581

Subsystem: isoprene biosynthesis II (engineered)